Oxidative Phosphorylation in Microlunatus phosphovorus NM-1
Subsystem of KBase model GCF_000270245.1, a genome-scale metabolic model of Microlunatus phosphovorus NM-1. It holds 13 reactions and 25 genes.
The model file names no subsystems; reactions are grouped by the subsystem or pathway that their identifiers have in BiGG, VMH, KEGG or MetaCyc, so a group may be only a fragment of its pathway.

1. hydrogenase (ubiquinone-8: 2 protons), EC 1.18.99.1
   2 H+ [cytosol] + H2 [cytosol] + Ubiquinone-8 [cytosol] => 2 H+ [extracellular space] + Ubiquinol-8 [cytosol]
   Genes: MLP_RS11965 and MLP_RS12575

2. succinate dehyrdogenase
   FADH2 + Ubiquinone-8 => FAD + H+ + Ubiquinol-8  (cytosol)
   Genes: MLP_RS08035 and MLP_RS08040

3. quinone reductase, EC 1.6.5.2, 1.6.5.3
   NADH + H+ + 2-Demethylmenaquinone 8 => NAD + 2-Demethylmenaquinol 8  (cytosol)
   Genes: MLP_RS13040 and MLP_RS03335

4. NAD(P) transhydrogenase, EC 1.6.1.1
   NADH [cytosol] + NADP [cytosol] + 2 H+ [extracellular space] <=> NAD [cytosol] + NADPH [cytosol] + 2 H+ [cytosol]
   Genes: (MLP_RS01105 and MLP_RS01115 and MLP_RS01110) or MLP_RS10325

5. lactate oxidation, EC 1.1.2.3
   L-Lactate + Ubiquinone-8 => Pyruvate + Ubiquinol-8  (cytosol)
   Genes: MLP_RS06065

6. formate dehydrogenase (quinone-8: 2 protons), EC 1.2.2.1
   Formate [cytosol] + 3 H+ [cytosol] + Ubiquinone-8 [cytosol] => CO2 [cytosol] + 2 H+ [extracellular space] + Ubiquinol-8 [cytosol]
   Genes: MLP_RS02515 and MLP_RS02505 and MLP_RS02510

7. Trimethylamine N-oxide reductase (demethylmenaquinol 8)
   H+ [cytosol] + (CH3)3NO [cytosol] + 2-Demethylmenaquinol 8 [extracellular space] <=> H2O [cytosol] + (CH3)3N [cytosol] + 2-Demethylmenaquinone 8 [extracellular space]
   Genes: MLP_RS15080

8. Trimethylamine N-oxide reductase (menaquinol 8)
   H+ [cytosol] + (CH3)3NO [cytosol] + Menaquinol 8 [extracellular space] <=> H2O [cytosol] + (CH3)3N [cytosol] + Menaquinone 8 [extracellular space]
   Genes: MLP_RS15080

9. Nitrate reductase (Ubiquinol-8), EC 1.7.99.4
   2 H+ [cytosol] + Nitrate [cytosol] + Ubiquinol-8 [cytosol] => H2O [cytosol] + 2 H+ [extracellular space] + Nitrite [cytosol] + Ubiquinone-8 [cytosol]
   Genes: MLP_RS17030 or (MLP_RS22545 and MLP_RS22550 and MLP_RS22560 and MLP_RS22555)

10. Nitrate reductase (Menaquinol-8)
   2 H+ [cytosol] + Nitrate [cytosol] + Menaquinol 8 [cytosol] <=> H2O [cytosol] + 2 H+ [extracellular space] + Nitrite [cytosol] + Menaquinone 8 [cytosol]
   Genes: MLP_RS17025 or MLP_RS17030 or (MLP_RS22545 and MLP_RS22550 and MLP_RS22560 and MLP_RS22555)

11. NADH dehydrogenase (menaquinone-8 & 0 protons), EC 1.6.5.3
   NADH + H+ + Menaquinone 8 => NAD + Menaquinol 8  (cytosol)
   Genes: MLP_RS13040 and MLP_RS03335

12. cytochrome oxidase bd (menaquinol-8: 2 protons)
   0.5 O2 [cytosol] + 2 H+ [cytosol] + Menaquinol 8 [cytosol] => H2O [cytosol] + 2 H+ [extracellular space] + Menaquinone 8 [cytosol]
   Genes: MLP_RS20250 or MLP_RS11965 or MLP_RS20245 or MLP_RS11960 or MLP_RS08030

13. L-Lactate dehydrogenase (menaquinone), EC 1.1.2.3
   L-Lactate + Menaquinone 8 => Pyruvate + Menaquinol 8  (cytosol)
   Genes: MLP_RS06065